Ubiquinone and other terpenoid-quinone biosynthesis in Salmonella enterica subsp enterica serovar Agona str 59 F 08
Subsystem of AGORA2 Salmonella enterica subsp enterica serovar Agona str 59 F 08, a genome-scale metabolic model of Salmonella enterica subsp enterica serovar Agona str 59 F 08, version 2.01. It holds 24 reactions and 18 genes.

1. oxidoreductase, EC 1.14.13.-
   2-Octaprenyl-3-methyl-6-methoxy-1,4-benzoquinone + Nicotinamide adenine dinucleotide phosphate - reduced + O2 => Water + Nicotinamide adenine dinucleotide phosphate + 2-Octaprenyl-3-methyl-5-hydroxy-6-methoxy-1,4-benzoquinone  (cytosol)
   Genes: 1265631.3.647_16.peg

2. 3-demethylubiquinone-9 3-o-methyltransferase, EC 2.1.1.64
   S-Adenosyl-L-methionine + 2-Octaprenyl-3-methyl-5-hydroxy-6-methoxy-1,4-benzoquinone <=> S-Adenosyl-L-homocysteine + Ubiquinone-8  (cytosol)
   Genes: 1265631.3.2200_11.peg or 1265631.3.2200_11.peg or 1265631.3.4517_11.peg or 1265631.3.4517_11.peg

3. S-adenosylmethione:2-demthylmenaquinone methyltransferase (menaquinone 8)
   2-Demethylmenaquinone 8 + S-Adenosyl-L-methionine <=> S-Adenosyl-L-homocysteine + proton + Menaquinone 8  (cytosol)
   Genes: 1265631.3.3870.peg

4. S-adenosylmethione:2-demthylmenaquinole methyltransferase (menaquinone 8), EC 2.1.1.163
   2-Demethylmenaquinol 8 + S-Adenosyl-L-methionine => S-Adenosyl-L-homocysteine + proton + Menaquinol 8  (cytosol)

5. Chorismate pyruvate lyase, EC 4.1.3.40
   chorismate => 4-hydroxybenzoate + Pyruvate  (cytosol)
   Genes: 1265631.3.3583_1.peg

6. Hydroxybenzoate octaprenyltransferase, EC 2.5.1.39
   4-hydroxybenzoate + all-trans-Octaprenyl diphosphate => 3-Octaprenyl-4-hydroxybenzoate + Diphosphate  (cytosol)
   Genes: 1265631.3.3584_4.peg

7. Octaprenyl-hydroxybenzoate decarboxylase, EC 4.1.1.-
   3-Octaprenyl-4-hydroxybenzoate + proton => 2-Octaprenylphenol + Carbon dioxide  (cytosol)
   Genes: 1265631.3.3862_6.peg

8. R04987, EC 1.14.13.-
   2-Octaprenylphenol + proton + Nicotinamide adenine dinucleotide phosphate - reduced + O2 => 2-Octaprenyl-6-hydroxyphenol + Water + Nicotinamide adenine dinucleotide phosphate  (cytosol)
   Genes: 1265631.3.912.peg

9. 2-octaprenyl-6-hydroxyphenol methylase, EC 2.1.1.222, 2.1.1.64
   2-Octaprenyl-6-hydroxyphenol + S-Adenosyl-L-methionine => 2-Octaprenyl-6-methoxyphenol + S-Adenosyl-L-homocysteine + proton  (cytosol)
   Genes: 1265631.3.2200_11.peg or 1265631.3.2200_11.peg or 1265631.3.4517_11.peg or 1265631.3.4517_11.peg

10. 2-octaprenyl-6-methoxyphenol hydroxylase, EC 1.14.13.-
   2-Octaprenyl-6-methoxyphenol + O2 => 2-Octaprenyl-6-methoxy-1,4-benzoquinone + Water  (cytosol)
   Genes: 1265631.3.915.peg

11. 2-octaprenyl-6-methoxyphenol hydroxylase (anaerobic), EC 1.14.13.-
   2-Octaprenyl-6-methoxyphenol + 2 ATP + 3 Water + Nicotinamide adenine dinucleotide => 2-Octaprenyl-6-methoxy-1,4-benzoquinol + 2 ADP + 3 proton + Nicotinamide adenine dinucleotide - reduced + 2 hydrogenphosphate  (cytosol)

12. 2-Octaprenyl-6-methoxy-benzoquinol methylase, EC 2.1.1.201
   2-Octaprenyl-6-methoxy-1,4-benzoquinol + S-Adenosyl-L-methionine => 2-Octaprenyl-3-methyl-6-methoxy- 1,4-benzoquinol + S-Adenosyl-L-homocysteine + proton  (cytosol)

13. 2-Octaprenyl-3-methyl-6-methoxy-1,4-benzoquinol hydroxylase (anaerobic), EC 1.14.13.-
   2-Octaprenyl-3-methyl-6-methoxy- 1,4-benzoquinol + 2 ATP + 3 Water + Nicotinamide adenine dinucleotide => 2-Octaprenyl-3-methyl-5-hydroxy-6-methoxy-1,4-benzoquinol + 2 ADP + 3 proton + Nicotinamide adenine dinucleotide - reduced + 2 hydrogenphosphate  (cytosol)

14. 3-Dimethylubiquinonol 3-methyltransferase, EC 2.1.1.64
   2-Octaprenyl-3-methyl-5-hydroxy-6-methoxy-1,4-benzoquinol + S-Adenosyl-L-methionine => S-Adenosyl-L-homocysteine + proton + Ubiquinol-8  (cytosol)

15. 2-Octaprenylphenol hydroxylase (anaerobic)
   2-Octaprenylphenol + 2 ATP + 3 Water + Nicotinamide adenine dinucleotide => 2-Octaprenyl-6-hydroxyphenol + 2 ADP + 3 proton + Nicotinamide adenine dinucleotide - reduced + 2 hydrogenphosphate  (cytosol)

16. isochorismate synthase, EC 5.4.99.6
   chorismate <=> Isochorismate  (cytosol)
   Genes: 1265631.3.107.peg

17. 2-succinyl-5-enolpyruvyl-6-hydroxy-3-cyclohexene-1-carboxylic-acid synthase, EC 2.2.1.9
   2-Oxoglutarate + proton + Isochorismate => 2-Succinyl-5-enolpyruvyl-6-hydroxy-3-cyclohexene-1-carboxylate + Carbon dioxide  (cytosol)
   Genes: 1265631.3.106.peg

18. 2-succinyl-6-hydroxy-2,4-cyclohexadiene-1-carboxylate synthase, EC 4.2.99.20
   2-Succinyl-5-enolpyruvyl-6-hydroxy-3-cyclohexene-1-carboxylate => 2-Succinyl-6-hydroxy-2,4-cyclohexadiene-1-carboxylate + Pyruvate  (cytosol)
   Genes: 1265631.3.105.peg

19. O-succinylbenzoate-CoA synthase, EC 4.2.1.-
   2-Succinyl-6-hydroxy-2,4-cyclohexadiene-1-carboxylate => Water + o-Succinylbenzoate  (cytosol)
   Genes: 1265631.3.103.peg

20. o-succinylbenzoate-CoA ligase, EC 6.2.1.26
   ATP + Coenzyme A + o-Succinylbenzoate => AMP + Diphosphate + O-Succinylbenzoyl-CoA  (cytosol)
   Genes: 1265631.3.102.peg

21. 1,4-dihydroxy-2-naphthoyl-CoA synthase
   proton + O-Succinylbenzoyl-CoA => 1,4-Dihydroxy-2-naphthoyl-CoA + Water  (cytosol)
   Genes: SA59_RS07270

22. 1,4-dihydroxy-2-naphthoyl-CoA hydrolase
   1,4-Dihydroxy-2-naphthoyl-CoA + Water => Coenzyme A + 1,4-Dihydroxy-2-naphthoate + proton  (cytosol)
   Genes: 1265631.3.1404.peg

23. 1,4-dihydroxy-2-naphthoate octaprenyltransferase
   1,4-Dihydroxy-2-naphthoate + all-trans-Octaprenyl diphosphate => 2-Demethylmenaquinone 8 + Carbon dioxide + proton + Diphosphate  (cytosol)
   Genes: 1265631.3.3735.peg

24. naphthoate synthase, EC 4.1.3.36
   O-Succinylbenzoyl-CoA => Coenzyme A + 1,4-Dihydroxy-2-naphthoate  (cytosol)
   Genes: 1265631.3.104.peg